Model Exported from COBRA Toolbox (emilpaulitz/PCM): glycerophospholipid metabolism
Organism: an organism or community that the file does not name
4 reactions.

- H2O, water [cytosol] + [GP0101] PC(16:0/18:2(9Z,12Z)) [outerChloroplastEnvelopeMembrane] + 0.448643 prot_standard [chloroplast] => H+, proton [cytosol] + Choline [cytosol] + [GP1001] PA(16:0/18:2(9Z,12Z)), eukaryotic [outerChloroplastEnvelopeMembrane]. phospholipase D (EC 3.1.4.4), no gene assigned.
- H2O, water [cytosol] + [GP0101] PC(18:2(9Z,12Z)/18:2(9Z,12Z)) [outerChloroplastEnvelopeMembrane] + 0.448643 prot_standard [chloroplast] => H+, proton [cytosol] + Choline [cytosol] + [GP1001] PA(18:2(9Z,12Z)/18:2(9Z,12Z)) [outerChloroplastEnvelopeMembrane]. phospholipase D (EC 3.1.4.4), no gene assigned.
- NADH + H+, proton + glycerone phosphate + 0.448643 prot_standard => sn-Glycerol 3-phosphate + NAD+ in the chloroplast. sn-Glycerol-3-phosphate:NAD+ 2-oxidoreductase (EC 1.1.1.8), no gene assigned.
- NADP+ + sn-Glycerol 3-phosphate + 0.448643 prot_standard => NADPH + H+, proton + glycerone phosphate in the chloroplast. sn-glycerol-3-phosphate:NADP+ 2-oxidoreductase (EC 1.1.1.94), no gene assigned. Evidence and GPR from Uniprot or BRENDA